AGORA2 Escherichia coli KTE186: Squalene and cholesterol synthesis
Organism: Escherichia coli KTE186
4 reactions and 7 genes.

- (R)-5-Diphosphomevalonate + ATP => ADP + CO2 + Isopentenyl diphosphate + phosphate in the cytosol. Diphosphomevalonate Decarboxylase, Cytosol, encoded by WP_000137653.1.
- Isopentenyl diphosphate <=> Dimethylallyl diphosphate in the cytosol. Isopentenyl-Diphosphate D-Isomerase (EC 5.3.3.2), encoded by WP_001192798.1 or A13I_RS20860.
- Farnesyl diphosphate <=> alpha-Farnesene + Diphosphate in the cytosol. (2E,6E)-farnesyl-diphosphate diphosphate-lyase(alpha-farnesene-forming), encoded by A13I_RS23305 or WP_001297933.1.
- ATP + (R)-mevalonate => (R)-5-phosphonatomevalonate(3-) + ADP + H+ in the cytosol. Mevalonate Kinase (ATP) Cytosol, encoded by WP_001219313.1 or WP_000559090.1.

Genes: WP_000137653.1, A13I_RS23305, WP_001297933.1, WP_001192798.1, A13I_RS20860, WP_001219313.1, WP_000559090.1